Fatty acid elongation (odd-chain) in Homo sapiens
Subsystem of MCF7model (SysBioChalmers/EnzymeConstrained_humanModels), a genome-scale metabolic model of Homo sapiens. It holds 12 reactions and 12 genes.

reaction | equation | compartment | EC | gene rule | PMID
HMR_2259: Very-Long-Chain 3-Oxoacyl Coenzyme A Synthase | heptadecanoyl-CoA + malonyl-CoA => 3-oxononadecanoyl-CoA + CO2 + CoA | cytosol | 2.3.1.199 | ELOVL5 or ELOVL1 or ELOVL4 or ELOVL7 or ELOVL6 or ELOVL2 | -
HMR_2260: Very-Long-Chain 3-Oxoacyl Coenzyme A Reductase | 3-oxononadecanoyl-CoA + H+ + NADPH => 3-hydroxynonadecanoyl-CoA + NADP+ | cytosol | 1.1.1.330 | HSD17B12 | -
HMR_2261: Very-Long-Chain (3R)-3-Hydroxyacyl Coenzyme A Dehydratase | 3-hydroxynonadecanoyl-CoA => (2E)-nonadecenoyl-CoA + H2O | cytosol | 4.2.1.134 | HACD3 or HIGD2A or HACD1 or HACD2 | -
HMR_2262: Very-Long-Chain Enoyl Coenzyme A Reductase | (2E)-nonadecenoyl-CoA + H+ + NADPH => NADP+ + nonadecanoyl-CoA | cytosol | 1.3.1.93 | TECR | -
HMR_2263: Very-Long-Chain 3-Oxoacyl Coenzyme A Synthase | malonyl-CoA + nonadecanoyl-CoA => 3-oxoheneicosanoyl-CoA + CO2 + CoA | cytosol | 2.3.1.199 | ELOVL5 or ELOVL1 or ELOVL4 or ELOVL7 or ELOVL6 or ELOVL2 | -
HMR_2264: Very-Long-Chain 3-Oxoacyl Coenzyme A Reductase | 3-oxoheneicosanoyl-CoA + H+ + NADPH => 3-hydroxyheneicosanoyl-CoA + NADP+ | cytosol | 1.1.1.330 | HSD17B12 | -
HMR_2265: Very-Long-Chain (3R)-3-Hydroxyacyl Coenzyme A Dehydratase | 3-hydroxyheneicosanoyl-CoA => (2E)-heneicosenoyl-CoA + H2O | cytosol | 4.2.1.134 | HACD3 or HIGD2A or HACD1 or HACD2 | -
HMR_2266: Very-Long-Chain Enoyl Coenzyme A Reductase | (2E)-heneicosenoyl-CoA + H+ + NADPH => heneicosanoyl-CoA + NADP+ | cytosol | 1.3.1.93 | TECR | -
HMR_2267: Very-Long-Chain 3-Oxoacyl Coenzyme A Synthase | heneicosanoyl-CoA + malonyl-CoA => 3-oxotricosanoyl-CoA + CO2 + CoA | cytosol | 2.3.1.199 | ELOVL5 or ELOVL1 or ELOVL4 or ELOVL7 or ELOVL6 or ELOVL2 | -
HMR_2268: Very-Long-Chain 3-Oxoacyl Coenzyme A Reductase | 3-oxotricosanoyl-CoA + H+ + NADPH => 3-hydroxytricosanoyl-CoA + NADP+ | cytosol | 1.1.1.330 | HSD17B12 | -
HMR_2269: Very-Long-Chain (3R)-3-Hydroxyacyl Coenzyme A Dehydratase | 3-hydroxytricosanoyl-CoA => (2E)-tricosenoyl-CoA + H2O | cytosol | 4.2.1.134 | HACD3 or HIGD2A or HACD1 or HACD2 | -
HMR_2270: Very-Long-Chain Enoyl Coenzyme A Reductase | (2E)-tricosenoyl-CoA + H+ + NADPH => NADP+ + tricosanoyl-CoA | cytosol | 1.3.1.93 | TECR | -